Sulfur metabolism in an organism or community that the file does not name
Subsystem of M_xanthus_V4_efflux_P_Yeast (BondonMickael/M_xanthus-E_coli-Predation), a genome-scale metabolic model of an organism or community that the file does not name. It holds 5 reactions and 12 genes.
The model file names no subsystems; reactions are grouped by the subsystem or pathway that their identifiers have in BiGG, VMH, KEGG or MetaCyc, so a group may be only a fragment of its pathway.

1. 3'-Phospho-5'-adenylyl sulfate 3'-phosphohydrolase [c], EC 3.1.3.7
   H2O + 3-phosphoadenylylsulfate => APS + Phosphate  (cytosol)
   Genes: MXAN_2369

2. AMP,sulfite:thioredoxin-disulfide oxidoreductase(adenosine-5'-phosphosulfate-forming) [c], EC 1.8.4.10
   APS + trdrd => AMP + H+ + Sulfite + trdox  (cytosol)
   Genes: MXAN_2340

3. hydrogen-sulfide:NADP+ oxidoreductase, EC 1.8.2.2, 1.8.1.2
   3 H2O + H2S + 3 NADP <=> 3 H+ + 3 NADPH + Sulfite  (cytosol)
   Genes: MXAN_2335 and MXAN_2334

4. adenosine 3',5'-bisphosphate,sulfite:oxidized-thioredoxin oxidoreductase (3'-phosphoadenosine-5'-phosphosulfate -forming) [c], EC 1.8.4.8
   3-phosphoadenylylsulfate + trdrd => H+ + Adenosine 3-5-bisphosphate + Sulfite + trdox  (cytosol)
   Genes: (MXAN_6848 and MXAN_6931 and MXAN_2652 and MXAN_6469 and MXAN_3703 and MXAN_5670 and MXAN_2256) or MXAN_2340

5. sulfide:quinone oxidoreductase [c], EC 1.8.5.-
   C15602 + H2S <=> Polysulfide + p-Hydroquinone  (cytosol)
   Genes: MXAN_0181

Genes: MXAN_2340, MXAN_2369, MXAN_6848, MXAN_6931, MXAN_2652, MXAN_6469, MXAN_3703, MXAN_5670, MXAN_2256, MXAN_2335, MXAN_2334, MXAN_0181